A KEGG organism pathway
Organism: Sphingopyxis macrogoltabida 203 (Prokaryotes > Bacteria > Alphaproteobacteria > Sphingopyxis)
Derived from the reference map by orthology, which does not show that the pathway is active here.

## Reaction sequence 1
1) ADP => dADP. dADP + Thioredoxin disulfide + H2O <=> Thioredoxin + ADP (R02017, EC 1.17.4.1). Catalysed by ribonucleoside-diphosphate reductase alpha chain: LH19_00915; ribonucleoside-diphosphate reductase beta chain: LH19_00905.
2) dADP <=> dATP. ATP + dADP <=> ADP + dATP (R01137, EC 2.7.4.6). Catalysed by nucleoside-diphosphate kinase: ndk (LH19_13175).
3) New starting compound: GDP => dGDP. dGDP + Thioredoxin disulfide + H2O <=> GDP + Thioredoxin (R02019, EC 1.17.4.1). Catalysed by ribonucleoside-diphosphate reductase alpha chain: LH19_00915; ribonucleoside-diphosphate reductase beta chain: LH19_00905.
4) dGDP <=> dGTP. ATP + dGDP <=> ADP + dGTP (R01857, EC 2.7.4.6). Catalysed by nucleoside-diphosphate kinase: ndk.
5) New starting compound: CDP => dCDP. dCDP + Thioredoxin disulfide + H2O <=> Thioredoxin + CDP (R02024, EC 1.17.4.1). Catalysed by ribonucleoside-diphosphate reductase alpha chain: LH19_00915; ribonucleoside-diphosphate reductase beta chain: LH19_00905.
6) dCDP <=> dCTP. ATP + dCDP <=> ADP + dCTP (R02326, EC 2.7.4.6). Catalysed by nucleoside-diphosphate kinase: ndk.
7) New starting compound: UDP <=> dUDP. dUDP + Thioredoxin disulfide + H2O <=> Thioredoxin + UDP (R02018, EC 1.17.4.1). Catalysed by ribonucleoside-diphosphate reductase alpha chain: LH19_00915; ribonucleoside-diphosphate reductase beta chain: LH19_00905.
8) dUDP <=> dUTP. ATP + dUDP <=> ADP + dUTP (R02331, EC 2.7.4.6). Catalysed by nucleoside-diphosphate kinase: ndk.

## Reaction sequence 2
1) UDP <=> dUDP. Reaction R02018 (LH19_00915, LH19_00905), as in step 7 of reaction sequence 1.
2) dUDP <=> dUTP. Reaction R02331 (ndk), as in step 8 of reaction sequence 1.
3) dUTP => dUMP. dUTP + H2O <=> dUMP + Diphosphate (R02100, EC 3.6.1.23). Catalysed by dUTP diphosphatase: LH19_25510.
4) dUMP => dTMP. dUMP + 5,10-Methylenetetrahydrofolate <=> Dihydrofolate + dTMP (R02101, EC 2.1.1.45). Catalysed by thymidylate synthase: LH19_09670.
5) dTMP => dTDP. ATP + dTMP <=> ADP + dTDP (R02094, EC 2.7.4.9). Catalysed by dTMP kinase: LH19_09015.
6) dTDP <=> dTTP. ATP + dTDP <=> ADP + dTTP (R02093, EC 2.7.4.6). Catalysed by nucleoside-diphosphate kinase: ndk.

## Reaction sequence 3
1) IMP => Xanthosine 5'-phosphate. IMP + NAD+ + H2O <=> Xanthosine 5'-phosphate + NADH + H+ (R01130, EC 1.1.1.205). Catalysed by IMP dehydrogenase: LH19_13220.
2) Xanthosine 5'-phosphate => GMP. ATP + Xanthosine 5'-phosphate + Ammonia <=> AMP + Diphosphate + GMP (R01230, EC 6.3.5.2). Catalysed by GMP synthase (glutamine-hydrolysing): guaA (LH19_03150), LH19_09745. Alternatively: ATP + Xanthosine 5'-phosphate + L-Glutamine + H2O <=> AMP + Diphosphate + GMP + L-Glutamate (R01231, EC 6.3.5.2). Catalysed by GMP synthase (glutamine-hydrolysing): guaA, LH19_09745.
3) GMP <=> GDP. ATP + GMP <=> ADP + GDP (R00332, EC 2.7.4.8). Catalysed by guanylate kinase: LH19_00500.
4) GDP <=> GTP. ATP + GDP <=> ADP + GTP (R00330, EC 2.7.4.6). Catalysed by nucleoside-diphosphate kinase: ndk.

## Reaction sequence 4
1) UMP <=> UDP. ATP + UMP <=> ADP + UDP (R00158, EC 2.7.4.22). Catalysed by uridylate kinase: pyrH (LH19_16715).
2) UDP <=> UTP. ATP + UDP <=> ADP + UTP (R00156, EC 2.7.4.6). Catalysed by nucleoside-diphosphate kinase: ndk.
3) UTP => CTP. ATP + UTP + Ammonia <=> ADP + Orthophosphate + CTP (R00571, EC 6.3.4.2). Catalysed by CTP synthase: LH19_07680. Alternatively: ATP + UTP + L-Glutamine + H2O <=> ADP + Orthophosphate + CTP + L-Glutamate (R00573, EC 6.3.4.2). Catalysed by CTP synthase: LH19_07680.
4) CTP <=> CDP. ATP + CDP <=> ADP + CTP (R00570, EC 2.7.4.6). Catalysed by nucleoside-diphosphate kinase: ndk.

## Reaction sequence 5 (genes listed for only part of it)
1) AMP => IMP. Reaction R00181. No gene is listed for this step.
2) IMP => Inosine. IMP + H2O <=> Inosine + Orthophosphate (R01126, EC 3.1.3.5). Catalysed by 5'/3'-nucleotidase: LH19_04835, LH19_15740.
3) From the substrate of step 1: AMP => Adenosine. AMP + H2O <=> Adenosine + Orthophosphate (R00183, EC 3.1.3.5). Catalysed by 5'/3'-nucleotidase: LH19_04835, LH19_15740.
4) Adenosine => Inosine. Adenosine + H2O <=> Inosine + Ammonia (R01560, EC 3.5.4.4). Catalysed by purine-nucleoside/S-methyl-5'-thioadenosine phosphorylase / adenosine deaminase: LH19_17180.
5) Inosine <=> Hypoxanthine. Inosine + Orthophosphate <=> Hypoxanthine + alpha-D-Ribose 1-phosphate (R01863, EC 2.4.2.1). Catalysed by purine-nucleoside/S-methyl-5'-thioadenosine phosphorylase / adenosine deaminase: LH19_17180.
6) Hypoxanthine => Xanthine. Hypoxanthine + NAD+ + H2O <=> Xanthine + NADH + H+ (R01768, EC 1.17.1.4). Catalysed by xanthine dehydrogenase YagR molybdenum-binding subunit: LH19_17910; xanthine dehydrogenase YagS FAD-binding subunit: LH19_17915; xanthine dehydrogenase YagT iron-sulfur-binding subunit: LH19_17920.
7) Xanthine => Urate. Xanthine + NAD+ + H2O <=> Urate + NADH + H+ (R02103, EC 1.17.1.4). Catalysed by xanthine dehydrogenase YagR molybdenum-binding subunit: LH19_17910; xanthine dehydrogenase YagS FAD-binding subunit: LH19_17915; xanthine dehydrogenase YagT iron-sulfur-binding subunit: LH19_17920.

## Reaction sequence 6
1) IMP => N6-(1,2-Dicarboxyethyl)-AMP. GTP + IMP + L-Aspartate <=> GDP + Orthophosphate + N6-(1,2-Dicarboxyethyl)-AMP (R01135, EC 6.3.4.4). Catalysed by adenylosuccinate synthase: LH19_02740.
2) N6-(1,2-Dicarboxyethyl)-AMP => AMP. N6-(1,2-Dicarboxyethyl)-AMP <=> Fumarate + AMP (R01083, EC 4.3.2.2). Catalysed by adenylosuccinate lyase: LH19_08850.
3) AMP <=> ADP. ATP + AMP <=> 2 ADP (R00127, EC 2.7.4.3). Catalysed by adenylate kinase: LH19_24180.
4) ADP <=> ATP. ATP + NDP <=> ADP + Nucleoside triphosphate (R00331, EC 2.7.4.6). Catalysed by nucleoside-diphosphate kinase: ndk.

## Reaction sequence 7 (genes listed for only part of it)
1) GMP => Guanosine. GMP + H2O <=> Guanosine + Orthophosphate (R01227, EC 3.1.3.5). Catalysed by 5'/3'-nucleotidase: LH19_04835, LH19_15740.
2) Guanosine <=> Guanine. Guanosine + Orthophosphate <=> Guanine + alpha-D-Ribose 1-phosphate (R02147, EC 2.4.2.1). Catalysed by purine-nucleoside/S-methyl-5'-thioadenosine phosphorylase / adenosine deaminase: LH19_17180.
3) Guanine => Xanthine. Reaction R01676. No gene is listed for this step.
4) Xanthine => Urate. Reaction R02103 (LH19_17910, LH19_17915, LH19_17920), as in step 7 of reaction sequence 5.

## Further reactions
* AMP => Adenine. AMP + H2O <=> Adenine + D-Ribose 5-phosphate (R00182, EC 3.2.2.4). Catalysed by AMP nucleosidase: LH19_18735.
* Adenine <=> AMP. AMP + Diphosphate <=> Adenine + 5-Phospho-alpha-D-ribose 1-diphosphate (R00190, EC 2.4.2.7). Catalysed by adenine phosphoribosyltransferase: LH19_09765.
* dGTP => Deoxyguanosine. dGTP + H2O <=> Deoxyguanosine + Triphosphate (R01856, EC 3.1.5.1). Catalysed by dGTPase: LH19_13870.
* dGMP => Deoxyguanosine. dGMP + H2O <=> Deoxyguanosine + Orthophosphate (R01968, EC 3.1.3.5). Catalysed by 5'/3'-nucleotidase: LH19_04835, LH19_15740.
* dGMP <=> dGDP. ATP + dGMP <=> ADP + dGDP (R02090, EC 2.7.4.8). Catalysed by guanylate kinase: LH19_00500.
* UMP => Uridine. UMP + H2O <=> Uridine + Orthophosphate (R00963, EC 3.1.3.5). Catalysed by 5'/3'-nucleotidase: LH19_04835, LH19_15740.
* CMP => Cytidine. CMP + H2O <=> Cytidine + Orthophosphate (R00511, EC 3.1.3.5). Catalysed by 5'/3'-nucleotidase: LH19_04835, LH19_15740.
* CMP <=> CDP. ATP + CMP <=> ADP + CDP (R00512, EC 2.7.4.25). Catalysed by CMP/dCMP kinase: LH19_06455.
* Cytidine => Uridine. Cytidine + H2O <=> Uridine + Ammonia (R01878, EC 3.5.4.5). Catalysed by cytidine deaminase: LH19_06715.
* dUMP => dUDP. ATP + dUMP <=> ADP + dUDP (R02098, EC 2.7.4.9). Catalysed by dTMP kinase: LH19_09015.
* dUMP => Deoxyuridine. dUMP + H2O <=> Deoxyuridine + Orthophosphate (R02102, EC 3.1.3.5). Catalysed by 5'/3'-nucleotidase: LH19_04835, LH19_15740.
* Deoxyuridine => dUMP. ATP + Deoxyuridine <=> ADP + dUMP (R02099, EC 2.7.1.21). Catalysed by thymidine kinase: LH19_19990.
* dCMP => Deoxycytidine. dCMP + H2O <=> Deoxycytidine + Orthophosphate (R01664, EC 3.1.3.5). Catalysed by 5'/3'-nucleotidase: LH19_04835, LH19_15740.
* dCMP <=> dCDP. ATP + dCMP <=> ADP + dCDP (R01665, EC 2.7.4.25). Catalysed by CMP/dCMP kinase: LH19_06455.
* Deoxycytidine => Deoxyuridine. Deoxycytidine + H2O <=> Deoxyuridine + Ammonia (R02485, EC 3.5.4.5). Catalysed by cytidine deaminase: LH19_06715.
* dCTP => dUTP. dCTP + H2O <=> dUTP + Ammonia (R02325, EC 3.5.4.13). Catalysed by dCTP deaminase: dcd (LH19_06710).
* dTMP => Thymidine. dTMP + H2O <=> Thymidine + Orthophosphate (R01569, EC 3.1.3.5). Catalysed by 5'/3'-nucleotidase: LH19_04835, LH19_15740.
* Thymidine => dTMP. ATP + Thymidine <=> ADP + dTMP (R01567, EC 2.7.1.21). Catalysed by thymidine kinase: LH19_19990.
* dTTP => dTMP. dTTP + H2O <=> dTMP + Diphosphate (R11323, EC 3.6.1.9, 3.6.1.-). Catalysed by nucleoside triphosphate diphosphatase: mazG (LH19_08985); nucleoside triphosphate pyrophosphatase: LH19_16455, LH19_23955.
* Adenosine <=> Adenine. Adenosine + Orthophosphate <=> Adenine + alpha-D-Ribose 1-phosphate (R01561, EC 2.4.2.1). Catalysed by purine-nucleoside/S-methyl-5'-thioadenosine phosphorylase / adenosine deaminase: LH19_17180.
* Xanthosine 5'-phosphate => Xanthosine. Xanthosine 5'-phosphate + H2O <=> Xanthosine + Orthophosphate (R02719, EC 3.1.3.5). Catalysed by 5'/3'-nucleotidase: LH19_04835, LH19_15740.
* ATP => AMP. ATP + H2O <=> AMP + Diphosphate (R00087, EC 3.6.1.9). Catalysed by nucleoside triphosphate diphosphatase: mazG.
* GTP => GMP. GTP + H2O <=> GMP + Diphosphate (R00426, EC 3.6.1.9). Catalysed by nucleoside triphosphate diphosphatase: mazG.
* UTP => UMP. UTP + H2O <=> UMP + Diphosphate (R00662, EC 3.6.1.9, 3.6.1.-). Catalysed by nucleoside triphosphate diphosphatase: mazG; nucleoside triphosphate pyrophosphatase: LH19_16455, LH19_23955.
* CTP => CMP. CTP + H2O <=> CMP + Diphosphate (R00515, EC 3.6.1.9, 3.6.1.-). Catalysed by nucleoside triphosphate diphosphatase: mazG; nucleoside triphosphate pyrophosphatase: LH19_16455, LH19_23955.
* XTP => Xanthosine 5'-phosphate. XTP + H2O <=> Xanthosine 5'-phosphate + Diphosphate (R02720, EC 3.6.1.66). Catalysed by XTP/dITP diphosphohydrolase: LH19_04985.
* dIDP <=> dITP. ATP + dIDP <=> ADP + dITP (R03530, EC 2.7.4.6). Catalysed by nucleoside-diphosphate kinase: ndk.
* dITP => 2'-Deoxyinosine 5'-phosphate. dITP + H2O <=> 2'-Deoxyinosine 5'-phosphate + Diphosphate (R03531, EC 3.6.1.66). Catalysed by XTP/dITP diphosphohydrolase: LH19_04985.
* 2'-Deoxyinosine 5'-phosphate => Deoxyinosine. 2'-Deoxyinosine 5'-phosphate + H2O <=> Deoxyinosine + Orthophosphate (R12958, EC 3.1.3.5). Catalysed by 5'/3'-nucleotidase: LH19_04835, LH19_15740.
* IDP <=> ITP. ATP + IDP <=> ADP + ITP (R00722, EC 2.7.4.6). Catalysed by nucleoside-diphosphate kinase: ndk.
* dAMP <=> dADP. ATP + dAMP <=> ADP + dADP (R01547, EC 2.7.4.3). Catalysed by adenylate kinase: LH19_24180.
* dAMP => Deoxyadenosine. dAMP + H2O <=> Deoxyadenosine + Orthophosphate (R02088, EC 3.1.3.5). Catalysed by 5'/3'-nucleotidase: LH19_04835, LH19_15740.

Name of this pathway: Nucleotide metabolism - Sphingopyxis macrogoltabida 203
KEGG pathway smaz01232
Class: Pathway map

## Modules complete in this genome
* Adenine ribonucleotide biosynthesis, IMP => ADP,ATP (M00049)
* Guanine ribonucleotide biosynthesis, IMP => GDP,GTP (M00050)
* Pyrimidine ribonucleotide biosynthesis, UMP => UDP/UTP,CDP/CTP (M00052)
* Deoxyribonucleotide biosynthesis, ADP/GDP/CDP/UDP => dATP/dGTP/dCTP/dUTP (M00053)
* Pyrimidine deoxyribonucleotide biosynthesis, UDP => dTTP (M00938)
* Adenine ribonucleotide degradation, AMP => Urate (M00958)
